33871.0 (lanl/friendlyNets): Reactions with no subsystem (part 1 of 2)
Organism: Coriobacterium glomerans
209 reactions and 162 genes.

- fa6 + ATP + CoA -> AMP + fa6coa + PPi in the cytosol. FACOAL160(ISO) (EC 6.2.1.3), encoded by AEB06565.1.
- -> DNA replication in the cytosol. DNA replication, encoded by (AEB06546.1 and AEB06133.1 and AEB07876.1 and AEB07303.1 and AEB07015.1 and AEB06137.1 and AEB07187.1 and AEB06937.1 and AEB06138.1 and AEB07014.1 and AEB06134.1 and AEB07159.1 and AEB06548.1 and AEB07750.1) or AEB07146.1.
- 0.00719528 Siroheme + 0.00719528 Calomide + 0.00719528 Mn2+ + 0.0544956 L-Tryptophan + 0.0251172 Phosphatidylglycerol dioctadecanoyl + 0.00719528 Sulfate + 0.00309563 Stearoyllipoteichoic acid (n=24), linked, glucose substituted + 0.0251172 phosphatidylethanolamine dioctadecanoyl + 0.00719528 Heme + 0.00719528 Putrescine + 0.0251172 Stearoylcardiolipin (B. subtilis) + 0.00719528 Spermidine + 0.00719528 TPP + 0.00309563 tcam + 0.00719528 Ca2+ + 0.00719528 GSH + 0.00309563 Stearoyllipoteichoic acid (n=24), linked, D-alanine substituted + 0.00719528 Cl- + 0.00719528 Co2+ + 0.0116907 dGTP + 0.00719528 S-Adenosyl-L-methionine + 0.409331 Glycine + 0.176189 L-Phenylalanine + RNA transcription + Protein biosynthesis + 0.161028 L-Proline + 0.00719528 Tetrahydrofolate + 0.00719528 FAD + 0.0151845 TTP + 0.0424026 GTP + 0.00309563 glycerol teichoic acid (n=45), linked, unsubstituted + 0.11104 L-Tyrosine + 0.186842 L-Threonine + 0.00309563 Stearoyllipoteichoic acid (n=24), linked, unsubstituted + 0.267561 L-Alanine + 0.0261242 CTP + 0.261005 L-Glutamine + 41.2914 ATP + 0.00719528 NADP + 0.056954 L-Cysteine + 0.00719528 Fe2+ + 0.00719528 BIOT + 0.193398 L-Arginine + 0.34746 L-Leucine + 0.00719528 UDP-N-acetylglucosamine + 0.00719528 CoA + 0.00719528 ACP + 0.00309563 Stearoyllipoteichoic acid (n=24), linked, N-acetyl-D-glucosamine + 0.148326 L-Aspartate + 0.00309563 glycerol teichoic acid (n=45), linked, D-ala substituted + 0.00719528 Mg + 0.00309563 Bactoprenyl diphosphate + 0.00719528 NAD + DNA replication + 0.261005 L-Glutamate + 0.00309563 Peptidoglycan polymer (n subunits) + 0.0151845 dATP + 0.00719528 FMN + 0.00719528 K+ + 0.216753 L-Serine + 0.00719528 Zn2+ + 0.00719528 Menaquinone 8 + 0.307716 L-Valine + 0.148326 L-Asparagine + 41.257 H+ + 0.0819482 L-Histidine + 0.113498 L-Methionine + 0.0116907 dCTP + 0.00719528 Riboflavin + 0.270429 L-Isoleucine + 0.0282247 UTP + 0.00719528 5-Methyltetrahydrofolate + 0.00719528 fe3 + 0.323695 L-Lysine + 0.00719528 10-Formyltetrahydrofolate + 0.00309563 glycerol teichoic acid (n=45), linked, glucose substituted + 0.00719528 Ubiquinone-8 + 0.00719528 Cu2+ + 0.00719528 Pyridoxal phosphate + 0.00719528 2-Demethylmenaquinone 8 -> 0.00719528 Cobinamide + 0.00719528 Dimethylbenzimidazole + Biomass + 41.2498 Phosphate + 0.00719528 apo-ACP + 41.257 ADP + 0.0123825 Peptidoglycan polymer (n-1 subunits) + 45.354 H2O + 0.184897 PPi in the cytosol. biomass, no gene assigned.
- Prenol-45n teichoic acid-glucose substituted + Peptidoglycan polymer (n-1 subunits) <-> glycerol teichoic acid (n=45), linked, glucose substituted + H+ + Undecaprenylphosphate in the cytosol. Teichoic acid (glucose substituted) export (EC 3.6.3.40), encoded by AEB07143.1.
- Prenol-45n teichoic acid + Peptidoglycan polymer (n-1 subunits) <-> glycerol teichoic acid (n=45), linked, unsubstituted + H+ + Undecaprenylphosphate in the cytosol. Teichoic acid (unsubstituted) export (EC 3.6.3.40), encoded by AEB07143.1.
- Prenol-45n teichoic acid-alanine substituted + Peptidoglycan polymer (n-1 subunits) <-> glycerol teichoic acid (n=45), linked, D-ala substituted + H+ + Undecaprenylphosphate in the cytosol. Teichoic acid (D-alanine substituted) export (EC 3.6.3.40), encoded by AEB07143.1.
- Undecaprenyl-diphospho-N-acetylmuramoyl--N-acetylglucosamine-L-ala-D-glu-meso-2-6-diaminopimeloyl-D-ala-D-ala + Peptidoglycan polymer (n-1 subunits) <-> Bactoprenyl diphosphate + Peptidoglycan polymer (n subunits) in the cytosol. Peptidoglycan subunit synthesis, encoded by AEB07395.1.
- H2O + gly-asp-L <-> Glycine + L-Aspartate in the cytosol. aminopeptidase (EC 3.4.13.18), encoded by AEB07409.1 or AEB07104.1.
- Gly-Phe + H2O <-> L-Phenylalanine + Glycine in the cytosol. Gly-Phe aminopeptidase (EC 3.4.11.2), encoded by AEB07409.1 or AEB07104.1.
- H2O + L-alanylglycine <-> L-Alanine + Glycine in the cytosol. aminopeptidase (EC 3.4.13.18), encoded by AEB07409.1 or AEB07104.1.
- Gly-Tyr + H2O <-> L-Tyrosine + Glycine in the cytosol. Gly-Try aminopeptidase (EC 3.4.11.2), encoded by AEB07409.1 or AEB07104.1.
- Gly-Gln + H2O <-> Glycine + L-Glutamine in the cytosol. aminopeptidase (EC 3.4.13.18), encoded by AEB07409.1 or AEB07104.1.
- Gly-Cys + H2O <-> Glycine + L-Cysteine in the cytosol. Gly-Cys aminopeptidase (EC 3.4.11.2), encoded by AEB07409.1 or AEB07104.1.
- gly-glu-L + H2O <-> L-Glutamate + Glycine in the cytosol. methionyl aminopeptidase, encoded by AEB07409.1 or AEB07104.1.
- 10-Formyltetrahydrofolate + ATP + L-Glutamate -> 10-Formyl-THF-L-glutamate + ADP + Phosphate + H+ in the cytosol. 10-Formyltetrahydrofolate:L-glutamate ligase (ADP-forming) (EC 6.3.2.12, 6.3.2.17), encoded by AEB06924.1 and AEB06924.1.
- H2O + ala-L-glu-L <-> L-Glutamate + L-Alanine in the cytosol. methionyl aminopeptidase, encoded by AEB07409.1 or AEB07104.1.
- H2O + ala-L-Thr-L <-> L-Threonine + L-Alanine in the cytosol. methionyl aminopeptidase, encoded by AEB07409.1 or AEB07104.1.
- Ala-Gln + H2O <-> L-Alanine + L-Glutamine in the cytosol. aminopeptidase (EC 3.4.13.18), encoded by AEB07409.1 or AEB07104.1.
- H2O + ala-L-asp-L <-> L-Alanine + L-Aspartate in the cytosol. aminopeptidase (EC 3.4.13.18), encoded by AEB07409.1 or AEB07104.1.
- Ala-His + H2O <-> L-Histidine + L-Alanine in the cytosol. aminopeptidase (EC 3.4.13.18), encoded by AEB07409.1 or AEB07104.1.
- met-L-ala-L + H2O + H+ <-> L-Alanine + L-Methionine in the cytosol. methionyl aminopeptidase, encoded by AEB07409.1 or AEB07104.1.
- H2O + Gly-Met <-> Glycine + L-Methionine in the cytosol. aminopeptidase (EC 3.4.13.18), encoded by AEB07409.1 or AEB07104.1.
- Gly-Leu + H2O <-> Glycine + L-Leucine in the cytosol. Gly-Leu aminopeptidase (EC 3.4.11.2), encoded by AEB07409.1 or AEB07104.1.
- H2O + gly-asn-L <-> Glycine + L-Asparagine in the cytosol. methionyl aminopeptidase, encoded by AEB07409.1 or AEB07104.1.
- 1-Acyl-sn-glycero-3-phosphoethanolamine hexadec-9-enoyl + H2O <-> Glycerophosphoethanolamine + hexadecenoate + H+ in the cytosol. Lysophospholipase L1 (2-acylglycerophosphoethanolamine, n-C16:1) (periplasm) (EC 3.1.1.5), encoded by AEB06607.1 or AEB06900.1.
- 2-Acyl-sn-glycero-3-phosphoethanolamine dodecanoyl + H2O <-> H+ + Glycerophosphoethanolamine + ddca in the cytosol. Lysophospholipase L2 (2-acylglycerophosphoethanolamine, n-C12:0) (EC 3.1.1.5), encoded by AEB06607.1 or AEB06900.1.
- L-2-Lysophosphatidylethanolamine + H2O <-> H+ + Glycerophosphoethanolamine + octadecenoate in the cytosol. Lysophospholipase L1 (2-acylglycerophosphoethanolamine, n-C18:1) (periplasm) (EC 3.1.1.5), encoded by AEB06607.1 or AEB06900.1.
- 2-Acyl-sn-glycero-3-phosphoethanolamine (n-C16:0) + H2O <-> Palmitate + H+ + Glycerophosphoethanolamine in the cytosol. Lysophospholipase L2 (2-acylglycerophosphoethanolamine, n-C16:0) (EC 3.1.1.5), encoded by AEB06607.1 or AEB06900.1.
- 1-hexadecanoyl-sn-glycerol 3-phosphate + H2O <-> 2 H+ + Glycerol-3-phosphate + Palmitate in the cytosol. Lysophospholipase L1 (2-acylglycerophosphotidate, n-C16:0) (periplasm) (EC 3.1.1.5), encoded by AEB06607.1 or AEB06900.1.
- Glycerol-3-phosphate + CDP-1,2-diisopentadecanoylglycerol <-> Diisopentadecanoylphosphatidylglycerophosphate + CMP in the cytosol. isopentadecanoyl-CDPdiacylglycerol:sn-glycerol-3-phosphate 3-phosphatidyltransferase (EC 2.7.8.5), encoded by AEB07091.1.
- 2-dodecanoyl-sn-glycerol 3-phosphate + H2O <-> ddca + 2 H+ + Glycerol-3-phosphate in the cytosol. Lysophospholipase L2 (2-acylglycerophosphotidate, n-C12:0) (EC 3.1.1.5), encoded by AEB06607.1 or AEB06900.1.
- 1-dodecanoyl-sn-glycerol 3-phosphate + H2O <-> H+ + Glycerol-3-phosphate + ddca in the cytosol. Lysophospholipase L1 (2-acylglycerophosphotidate, n-C12:0) (periplasm) (EC 3.1.1.5), encoded by AEB06607.1 or AEB06900.1.
- 2-octadec-11-enoyl-sn-glycerol 3-phosphate + H2O <-> octadecenoate + 2 H+ + Glycerol-3-phosphate in the cytosol. Lysophospholipase L2 (2-acylglycerophosphotidate, n-C18:1) (EC 3.1.1.5), encoded by AEB06607.1 or AEB06900.1.
- 1-octadec-11-enoyl-sn-glycerol 3-phosphate + H2O <-> 2 H+ + Glycerol-3-phosphate + octadecenoate in the cytosol. Lysophospholipase L1 (2-acylglycerophosphotidate, n-C18:1) (periplasm) (EC 3.1.1.5), encoded by AEB06607.1 or AEB06900.1.
- CDP-1,2-dianteisopentadecanoylglycerol + Glycerol-3-phosphate <-> Dianteisopentadecanoylphosphatidylglycerophosphate + CMP in the cytosol. anteisopentadecanoyl-CDPdiacylglycerol:sn-glycerol-3-phosphate 3-phosphatidyltransferase (EC 2.7.8.5), encoded by AEB07091.1.
- CDP-1,2-dihexadecanoylglycerol + Glycerol-3-phosphate <-> Phosphatidylglycerophosphate dihexadecanoyl + CMP in the cytosol. Phosphatidylglycerol synthase (n-C16:0) (EC 2.7.8.5), encoded by AEB07091.1.
- CDP-1,2-dioctadec-11-enoylglycerol + Glycerol-3-phosphate <-> Phosphatidylglycerophosphate dioctadec-11-enoyl + CMP in the cytosol. Phosphatidylglycerol synthase (n-C18:1) (EC 2.7.8.5), encoded by AEB07091.1.
- 2-octadecanoyl-sn-glycerol 3-phosphate + H2O <-> ocdca + 2 H+ + Glycerol-3-phosphate in the cytosol. Lysophospholipase L2 (2-acylglycerophosphotidate, n-C18:0) (EC 3.1.1.5), encoded by AEB06607.1 or AEB06900.1.
- 1-octadecanoyl-sn-glycerol 3-phosphate + H2O <-> H+ + Glycerol-3-phosphate + ocdca in the cytosol. Lysophospholipase L1 (2-acylglycerophosphotidate, n-C18:0) (periplasm) (EC 3.1.1.5), encoded by AEB06607.1 or AEB06900.1.
- Glycerol-3-phosphate + CDP-1,2-diisohexadecanoylglycerol <-> Diisohexadecanoylphosphatidylglycerophosphate + CMP in the cytosol. isohexadecanoyl-CDPdiacylglycerol:sn-glycerol-3-phosphate 3-phosphatidyltransferase (EC 2.7.8.5), encoded by AEB07091.1.
- 2-hexadec-9-enoyl-sn-glycerol 3-phosphate + H2O <-> 2 H+ + Glycerol-3-phosphate + hexadecenoate in the cytosol. Lysophospholipase L2 (2-acylglycerophosphotidate, n-C16:1) (EC 3.1.1.5), encoded by AEB06607.1 or AEB06900.1.
- Dodecanoyl-ACP + Glycerol-3-phosphate -> ACP + 1-dodecanoyl-sn-glycerol 3-phosphate in the cytosol. glycerol-3-phosphate acyltransferase (C12:0) (EC 2.3.1.15), encoded by AEB07161.1.
- ATP + ACP + hexadecenoate -> Hexadecenoyl-ACP + PPi + AMP + 2 H+ in the cytosol. acyl-[acyl-carrier-protein] synthetase  (n-C16:1) (EC 6.2.1.20), encoded by AEB07161.1.
- ATP + ddca + ACP -> PPi + AMP + H+ + Dodecanoyl-ACP in the cytosol. laurate-[acyl-carrier-protein] ligase (EC 6.2.1.20), encoded by AEB07161.1.
- ATP + ACP + tetradecenoate -> PPi + AMP + 2 H+ + Tetradecenoyl-ACP in the cytosol. acyl-[acyl-carrier-protein] synthetase  (n-C14:1) (EC 6.2.1.20), encoded by AEB07161.1.
- Tetradecenoyl-ACP + 2 H+ + Glycerol-3-phosphate -> ACP + 1-tetradec-7-enoyl-sn-glycerol 3-phosphate in the cytosol. glycerol-3-phosphate acyltransferase (C14:1) (EC 2.3.1.15), encoded by AEB07161.1.
- 1-tetradec-7-enoyl-sn-glycerol 3-phosphate + H2O -> tetradecenoate + 2 H+ + Glycerol-3-phosphate in the cytosol. Lysophospholipase L1 (2-acylglycerophosphotidate, n-C14:1) (periplasm) (EC 3.1.1.5), encoded by AEB06607.1 or AEB06900.1.
- Glycerol-3-phosphate + CDP-1,2-dioctadecanoylglycerol <-> Phosphatidylglycerophosphate dioctadecanoyl + CMP in the cytosol. Phosphatidylglycerol synthase (n-C18:0) (EC 2.7.8.5), encoded by AEB07091.1.
- H2O + Phosphatidylglycerophosphate dioctadecanoyl -> Phosphate + H+ + Phosphatidylglycerol dioctadecanoyl in the cytosol. phosphatidylglycerol phosphate phosphatase (n-C18:0) (EC 3.1.3.27), no gene assigned.
- 2 Phosphatidylglycerol dioctadecanoyl -> Glycerol + Stearoylcardiolipin (B. subtilis) in the cytosol. stearoyl-cardiolipin synthase, no gene assigned.
- 2-hexadecanoyl-sn-glycerol 3-phosphate + H2O <-> 2 H+ + Glycerol-3-phosphate + Palmitate in the cytosol. Lysophospholipase L2 (2-acylglycerophosphotidate, n-C16:0) (EC 3.1.1.5), encoded by AEB06607.1 or AEB06900.1.
- Glycerol-3-phosphate + CDP-1,2-ditetradec-7-enoylglycerol <-> Phosphatidylglycerophosphate ditetradec-7-enoyl + CMP in the cytosol. Phosphatidylglycerol synthase (n-C14:1) (EC 2.7.8.5), encoded by AEB07091.1.
- 2-tetradecanoyl-sn-glycerol 3-phosphate + H2O <-> 2 H+ + Glycerol-3-phosphate + Myristic acid in the cytosol. Lysophospholipase L2 (2-acylglycerophosphotidate, n-C14:0) (EC 3.1.1.5), encoded by AEB06607.1 or AEB06900.1.
- Glycerol-3-phosphate + CDP-1,2-dianteisoheptadecanoylglycerol <-> Dianteisoheptadecanoylphosphatidylglycerophosphate + CMP in the cytosol. anteisoheptadecanoyl-CDPdiacylglycerol:sn-glycerol-3-phosphate 3-phosphatidyltransferase (EC 2.7.8.5), encoded by AEB07091.1.
- CDP-1,2-ditetradecanoylglycerol + Glycerol-3-phosphate <-> Phosphatidylglycerophosphate ditetradecanoyl + CMP in the cytosol. Phosphatidylglycerol synthase (n-C14:0) (EC 2.7.8.5), encoded by AEB07091.1.
- CDP-1,2-diisoheptadecanoylglycerol + Glycerol-3-phosphate <-> Diisoheptadecanoylphosphatidylglycerophosphate + CMP in the cytosol. isoheptadecanoyl-CDPdiacylglycerol:sn-glycerol-3-phosphate 3-phosphatidyltransferase (EC 2.7.8.5), encoded by AEB07091.1.
- Palmitoyl-ACP + 2 H+ + Glycerol-3-phosphate -> ACP + 1-hexadecanoyl-sn-glycerol 3-phosphate in the cytosol. glycerol-3-phosphate acyltransferase (C16:0) (EC 2.3.1.15), encoded by AEB07161.1.
- 1-hexadec-9-enoyl-sn-glycerol 3-phosphate + H2O <-> 2 H+ + Glycerol-3-phosphate + hexadecenoate in the cytosol. Lysophospholipase L1 (2-acylglycerophosphotidate, n-C16:1) (periplasm) (EC 3.1.1.5), encoded by AEB06607.1 or AEB06900.1.
- Glycerol-3-phosphate + CDP-1,2-diisotetradecanoylglycerol <-> Diisotetradecanoylphosphatidylglycerophosphate + CMP in the cytosol. isotetradecanoyl-CDPdiacylglycerol:sn-glycerol-3-phosphate 3-phosphatidyltransferase (EC 2.7.8.5), encoded by AEB07091.1.
- H2O + 1-tetradecanoyl-sn-glycerol 3-phosphate <-> H+ + Glycerol-3-phosphate + Myristic acid in the cytosol. Lysophospholipase L1 (2-acylglycerophosphotidate, n-C14:0) (periplasm) (EC 3.1.1.5), encoded by AEB06607.1 or AEB06900.1.
- Glycerol-3-phosphate + CDP-1,2-didodecanoylglycerol <-> Phosphatidylglycerophosphate didodecanoyl + CMP in the cytosol. Phosphatidylglycerol synthase (n-C12:0) (EC 2.7.8.5), encoded by AEB07091.1.
- Glycerol-3-phosphate + CDP-1,2-dihexadec-9-enoylglycerol <-> Phosphatidylglycerophosphate dihexadec-9-enoyl + CMP in the cytosol. Phosphatidylglycerol synthase (n-C16:1) (EC 2.7.8.5), encoded by AEB07091.1.
- 2-Acyl-sn-glycero-3-phosphoethanolamine tetradecanoyl + H2O <-> Myristic acid + H+ + Glycerophosphoethanolamine in the cytosol. Lysophospholipase L2 (2-acylglycerophosphoethanolamine, n-C14:0) (EC 3.1.1.5), encoded by AEB06607.1 or AEB06900.1.
- 2-Acyl-sn-glycero-3-phosphoethanolamine octadec-11-enoyl + H2O <-> H+ + Glycerophosphoethanolamine + octadecenoate in the cytosol. Lysophospholipase L2 (2-acylglycerophosphoethanolamine, n-C18:1) (EC 3.1.1.5), encoded by AEB06607.1 or AEB06900.1.
- 2-Acyl-sn-glycero-3-phosphoethanolamine (n-C18:0) + H2O <-> H+ + Glycerophosphoethanolamine + ocdca in the cytosol. Lysophospholipase L2 (2-acylglycerophosphoethanolamine, n-C18:0) (EC 3.1.1.5), encoded by AEB06607.1 or AEB06900.1.
- 1-Acyl-sn-glycero-3-phosphoethanolamine tetradecanoyl + H2O <-> H+ + Glycerophosphoethanolamine + Myristic acid in the cytosol. Lysophospholipase L1 (2-acylglycerophosphoethanolamine, n-C14:0) (periplasm) (EC 3.1.1.5), encoded by AEB06607.1 or AEB06900.1.
- 1-Acyl-sn-glycero-3-phosphoethanolamine dodecanoyl + H2O <-> H+ + Glycerophosphoethanolamine + ddca in the cytosol. Lysophospholipase L1 (2-acylglycerophosphoethanolamine, n-C12:0) (periplasm) (EC 3.1.1.5), encoded by AEB06607.1 or AEB06900.1.
- 1-Acyl-sn-glycero-3-phosphoethanolamine hexadecanoyl + H2O <-> H+ + Palmitate + Glycerophosphoethanolamine in the cytosol. Lysophospholipase L1 (2-acylglycerophosphoethanolamine, n-C16:0) (periplasm) (EC 3.1.1.5), encoded by AEB06607.1 or AEB06900.1.
- 1-Acyl-sn-glycero-3-phosphoglycerol hexadecanoyl + H2O <-> H+ + Palmitate + Glycerophosphoglycerol in the cytosol. Lysophospholipase L1 (2-acylglycerophosphoglycerol, n-C16:0) (periplasm) (EC 3.1.1.5), encoded by AEB06607.1 or AEB06900.1.
- 2-Acyl-sn-glycero-3-phosphoglycerol hexadecanoyl + H2O <-> H+ + Palmitate + Glycerophosphoglycerol in the cytosol. Lysophospholipase L2 (2-acylglycerophosphoglycerol, n-C16:0) (EC 3.1.1.5), encoded by AEB06607.1 or AEB06900.1.
- 1-Acyl-sn-glycero-3-phosphoglycerol hexadec-9-enoyl + H2O <-> Glycerophosphoglycerol + H+ + hexadecenoate in the cytosol. Lysophospholipase L1 (2-acylglycerophosphoglycerol, n-C16:1) (periplasm) (EC 3.1.1.5), encoded by AEB06607.1 or AEB06900.1.
- 2-Acyl-sn-glycero-3-phosphoglycerol dodecanoyl + H2O <-> H+ + ddca + Glycerophosphoglycerol in the cytosol. Lysophospholipase L2 (2-acylglycerophosphoglycerol, n-C12:0) (EC 3.1.1.5), encoded by AEB06607.1 or AEB06900.1.
- 1-Acyl-sn-glycero-3-phosphoglycerol dodecanoyl + H2O <-> H+ + ddca + Glycerophosphoglycerol in the cytosol. Lysophospholipase L1 (2-acylglycerophosphoglycerol, n-C12:0) (periplasm) (EC 3.1.1.5), encoded by AEB06607.1 or AEB06900.1.
- 1-Acyl-sn-glycero-3-phosphoglycerol octadecanoyl + H2O <-> H+ + ocdca + Glycerophosphoglycerol in the cytosol. Lysophospholipase L1 (2-acylglycerophosphoglycerol, n-C18:0) (periplasm) (EC 3.1.1.5), encoded by AEB06607.1 or AEB06900.1.
- 2-Acyl-sn-glycero-3-phosphoglycerol octadecanoyl + H2O <-> H+ + ocdca + Glycerophosphoglycerol in the cytosol. Lysophospholipase L2 (2-acylglycerophosphoglycerol, n-C18:0) (EC 3.1.1.5), encoded by AEB06607.1 or AEB06900.1.
- 1-Acyl-sn-glycero-3-phosphoglycerol tetradec-7-enoyl + H2O <-> H+ + Glycerophosphoglycerol + tetradecenoate in the cytosol. Lysophospholipase L1 (2-acylglycerophosphoglycerol, n-C14:1) (periplasm) (EC 3.1.1.5), encoded by AEB06607.1 or AEB06900.1.
- 2-Acyl-sn-glycero-3-phosphoglycerol tetradecanoyl + H2O <-> H+ + Glycerophosphoglycerol + Myristic acid in the cytosol. Lysophospholipase L2 (2-acylglycerophosphoglycerol, n-C14:0) (EC 3.1.1.5), encoded by AEB06607.1 or AEB06900.1.
- 2-Acyl-sn-glycero-3-phosphoglycerol octadec-11-enoyl + H2O <-> H+ + Glycerophosphoglycerol + octadecenoate in the cytosol. Lysophospholipase L2 (2-acylglycerophosphoglycerol, n-C18:1) (EC 3.1.1.5), encoded by AEB06607.1 or AEB06900.1.
- 1-Acyl-sn-glycero-3-phosphoglycerol tetradecanoyl + H2O <-> H+ + Glycerophosphoglycerol + Myristic acid in the cytosol. Lysophospholipase L1 (2-acylglycerophosphoglycerol, n-C14:0) (periplasm) (EC 3.1.1.5), encoded by AEB06607.1 or AEB06900.1.
- 1-Acyl-sn-glycero-3-phosphoglycerol octadec-11-enoyl + H2O <-> H+ + Glycerophosphoglycerol + octadecenoate in the cytosol. Lysophospholipase L1 (2-acylglycerophosphoglycerol, n-C18:1) (periplasm) (EC 3.1.1.5), encoded by AEB06607.1 or AEB06900.1.
- 2-Acyl-sn-glycero-3-phosphoglycerol hexadec-9-enoyl + H2O <-> H+ + Glycerophosphoglycerol + hexadecenoate in the cytosol. Lysophospholipase L2 (2-acylglycerophosphoglycerol, n-C16:1) (EC 3.1.1.5), encoded by AEB06607.1 or AEB06900.1.
- ATP + CoA + hexadecenoate -> Hexadecenoyl-CoA + PPi + AMP in the cytosol. fatty-acid--CoA ligase (hexadecenoate), peroxisomal, encoded by AEB06565.1.
- 2-Acyl-sn-glycero-3-phosphoethanolamine hexadec-9-enoyl + H2O <-> H+ + Glycerophosphoethanolamine + hexadecenoate in the cytosol. Lysophospholipase L2 (2-acylglycerophosphoethanolamine, n-C16:1) (EC 3.1.1.5), encoded by AEB06607.1 or AEB06900.1.
- 1-Acyl-sn-glycero-3-phosphoethanolamine tetradec-7-enoyl + H2O <-> H+ + Glycerophosphoethanolamine + tetradecenoate in the cytosol. Lysophospholipase L1 (2-acylglycerophosphoethanolamine, n-C14:1) (periplasm) (EC 3.1.1.5), encoded by AEB06607.1 or AEB06900.1.
- ATP + CoA + octadecenoate -> Octadecenoyl-CoA + PPi + AMP in the cytosol. fatty-acid--CoA ligase (octadecenoate), encoded by AEB06565.1.
- FADH2 + Ubiquinone-8 -> FAD + Ubiquinol-8 + H+ in the cytosol. succinate dehyrdogenase, encoded by AEB06656.1.
- Myristoyl-ACP + 1-tetradecanoyl-sn-glycerol 3-phosphate + H+ -> ACP + 1,2-ditetradecanoyl-sn-glycerol 3-phosphate in the cytosol. 1-tetradecanoyl-sn-glycerol 3-phosphate O-acyltransferase (n-C14:0) (EC 2.3.1.51), encoded by AEB07018.1.
- CTP + 1,2-ditetradecanoyl-sn-glycerol 3-phosphate -> PPi + H+ + CDP-1,2-ditetradecanoylglycerol in the cytosol. CDP-diacylglycerol synthetase (n-C14:0) (EC 2.7.7.41), encoded by AEB07002.1.
- LACT + H2O <-> D-Glucose + Galactose in the cytosol. Lactose galactohydrolase (EC 3.2.1.108, 3.2.1.23), encoded by AEB06437.1 or AEB06436.1 or AEB06425.1 or AEB07635.1 or AEB06229.1.
- Maltose + Maltohexaose <-> Maltoheptaose + D-Glucose in the cytosol. Amylomaltase (maltohexaose) (EC 2.4.1.25), encoded by AEB07315.1 or AEB07182.1.
- 1,2-Diacyl-sn-glycerol ditetradec-7-enoyl + ATP -> 1,2-ditetradec-7-enoyl-sn-glycerol 3-phosphate + ADP in the cytosol. diacylglycerol kinase (n-C14:1) (EC 2.7.1.107), encoded by AEB06947.1.
- CTP + 1,2-ditetradec-7-enoyl-sn-glycerol 3-phosphate -> CDP-1,2-ditetradec-7-enoylglycerol + PPi + H+ in the cytosol. CDP-diacylglycerol synthetase (n-C14:1) (EC 2.7.7.41), encoded by AEB07002.1.
- 1,2-Dianteisoheptadecanoyl-sn-glycerol + ATP <-> 1,2-dianteisoheptadecanoyl-sn-glycerol 3-phosphate + ADP in the cytosol. anteisoheptadecanoyl-Diacylglycerol kinase (EC 2.7.1.107), encoded by AEB06947.1.
- CTP + 1,2-dianteisoheptadecanoyl-sn-glycerol 3-phosphate -> CDP-1,2-dianteisoheptadecanoylglycerol + PPi + H+ in the cytosol. anteisoheptadecanoyl-phosphatidate cytidylyltransferase (EC 2.7.7.41), encoded by AEB07002.1.
- TTP + NAD -> dTDP + NADP + H+ in the cytosol. NAD kinase (dTTP) (EC 2.7.1.23), encoded by AEB07098.1.
- Palmitoyllipoteichoic acid (n=24), linked, unsubstituted + 24 UDP-N-acetylglucosamine <-> Palmitoyllipoteichoic acid (n=24), linked, N-acetyl-D-glucosamine + 24 UDP in the cytosol. palmitoyl-lipoteichoic acid synthesis (n=24), linked, N-acetylglucosamine substituted (EC 2.7.8.-), encoded by AEB06777.1.
- gly-pro-L + H2O -> L-Proline + Glycine in the cytosol. methionyl aminopeptidase, encoded by AEB07409.1 or AEB07104.1.
- L-Proline + Ubiquinone-8 -> H+ + 1-Pyrroline-5-carboxylate + Ubiquinol-8 in the cytosol. proline oxidase (EC 1.5.1.2), no gene assigned.
- fa4 + ATP + CoA -> fa4coa + PPi + AMP in the cytosol. FACOAL150(anteiso) (EC 6.2.1.3), encoded by AEB06565.1.
- L-Lactate + Ubiquinone-8 -> Pyruvate + Ubiquinol-8 in the cytosol. lactate oxidation (EC 1.1.2.3), encoded by AEB06833.1 or AEB07607.1.